AGORA2 Escherichia coli P0304816 4: Vitamin B6 metabolism
Organism: Escherichia coli P0304816 4
14 reactions and 14 genes.

- D-Erythrose 4-phosphate + H2O + NAD+ <-> 4-Phospho-D-erythronate + 2 H+ + NADH in the cytosol. Erythrose 4-phosphate dehydrogenase (EC 1.2.1.72), encoded by 1116180.3.1918.peg.
- 4-Phospho-D-erythronate + NAD+ <-> H+ + NADH + 2-Oxo-3-hydroxy-4-phosphobutanoate in the cytosol. Erythronate 4-phosphate (4per) dehydrogenase (EC 1.1.1.290), encoded by 1116180.3.1448_4.peg or 1116180.3.2755_3.peg.
- L-glutamate + 2-Oxo-3-hydroxy-4-phosphobutanoate <-> 2-Oxoglutarate + O-Phospho-4-hydroxy-L-threonine in the cytosol. O-Phospho-4-hydroxy-L-threonine:2-oxoglutarate aminotransferase (EC 2.6.1.52), encoded by 1116180.3.1258.peg.
- H2O + O-Phospho-4-hydroxy-L-threonine -> 4-Hydroxy-L-threonine + phosphate in the cytosol. 4-Hydroxy-L-threonine synthase (EC 4.2.3.1), encoded by ECP03048164_RS26545.
- NAD+ + O-Phospho-4-hydroxy-L-threonine <-> 2-Amino-3-oxo-4-phosphonooxybutyrate + H+ + NADH in the cytosol. NAD-dependent threonine 4-phosphate dehydrogenase (EC 1.1.1.262), encoded by 1116180.3.372_6.peg.
- 2-Amino-3-oxo-4-phosphonooxybutyrate + H+ -> 3-Amino-2-oxopropyl phosphate + CO2 in the cytosol. 4-hydroxythreonine-4-phosphate dehydrogenase (EC 1.1.1.262), no gene assigned.
- 3-Amino-2-oxopropyl phosphate + 1-deoxy-D-xylulose 5-phosphate -> 2 H2O + H+ + Pyridoxine 5-phosphate + phosphate in the cytosol. pyridoxine 5-phosphate synthase (EC 2.6.99.2), encoded by 1116180.3.3058.peg.
- O2 + Pyridoxine 5-phosphate -> Hydrogen peroxide + Pyridoxal 5-phosphate in the cytosol. Pyridoxine 5-Phosphate Oxidase (EC 1.4.3.5), encoded by 1116180.3.2219.peg.
- H2O + Pyridoxal 5-phosphate -> phosphate + Pyridoxal in the cytosol. Pyridoxal 5-Phosphate Phosphatase (EC 3.1.3.74), encoded by 1116180.3.2839_16.peg.
- ATP + Pyridoxal -> ADP + H+ + Pyridoxal 5-phosphate in the cytosol. Pyridoxal Kinase (EC 2.7.1.35), encoded by 1116180.3.2217_11.peg or 1116180.3.2912_11.peg.
- NAD+ + Pyridoxine 5-phosphate -> H+ + NADH + Pyridoxal 5-phosphate in the cytosol. pyridoxine 5-phosphate oxidase (anaerboic (EC 1.4.3.5), no gene assigned.
- ATP + Pyridoxamine -> ADP + H+ + Pyridoxamine 5-phosphate in the cytosol. Pyridoxamine Kinase (EC 2.7.1.35), encoded by ECP03048164_RS11525 or ECP03048164_RS15035.
- H2O + O2 + Pyridoxamine 5-phosphate -> Hydrogen peroxide + Ammonium + Pyridoxal 5-phosphate in the cytosol. Pyridoxamine 5-Phosphate Oxidase (EC 1.4.3.5), encoded by ECP03048164_RS11535.
- ATP + Pyridoxine -> ADP + H+ + Pyridoxine 5-phosphate in the cytosol. Pyridoxine Kinase (EC 2.7.1.35), encoded by ECP03048164_RS11525 or ECP03048164_RS15035.